De Novo Triacylglycerol Biosynthesis TG(14:1(9Z)/20:3(5Z,8Z,11Z)/20:2(11Z,14Z)) (SMP0159155, PW160824)

Organism: Bos taurus
Category: Metabolite Pathway / Metabolic
Propagated by homology from SMP0032573

Summary:
A triglyceride (TG, triacylglycerol, TAG, or triacylglyceride) is an ester derived from glycerol and three fatty acids. Triglycerides are the main constituents of body fat in humans and other animals, as well as vegetable fat. They are also present in the blood to enable the bidirectional transference of adipose fat and blood glucose from the liver, and are a major component of human skin oils. (Wikipedia) De novo biosynthesis of triglycerides is also known as the phosphatidic acid pathway, and it is mainly associated with the liver and adipose tissue. All membrane-localized enzymes are coloured dark green in the image. First, dihydroxyacetone phosphate (or glycerone phosphate) from glycolysis is used by the cytosolic enzyme glycerol-3-phosphate dehydrogenase [NAD(+)] to synthesize sn-glycerol 3-phosphate. Second, the mitochondrial outer membrane enzyme glycerol-3-phosphate acyltransferase esterifies an acyl-group to the sn-1 position of sn-glycerol 3-phosphate to form 1-acyl-sn-glycerol 3-phosphate (lysophosphatidic acid or LPA). The next three steps are localized to the endoplasmic reticulum membrane. The enzyme 1-acyl-sn-glycerol-3-phosphate acyltransferase converts LPA into phosphatidic acid (1,2-diacyl-sn-glycerol 3-phosphate) by esterifying an acyl-group to the sn-2 position of the glycerol backbone. Next, magnesium-dependent phosphatidate phosphatase catalyzes the conversion of phosphatidic acid into diacylglycerol. Last, the enzyme diacylglycerol O-acyltransferase synthesizes triacylglycerol from diacylglycerol and a fatty acyl-CoA.

Proteins:
Glycerol-3-phosphate dehydrogenase [NAD(+)], cytoplasmic (GPD1, Q5EA88)

Metabolites:
Coenzyme A; DG(14:1(9Z)/20:3(5Z,8Z,11Z)/0:0); Dihydroxyacetone phosphate; Eicosadienoyl-CoA; Glycerol 3-phosphate; Hydrogen Ion; LysoPA(14:1(9Z)/0:0); Meadoyl-CoA; Myristoleoyl-CoA; NAD; NADH; PA(14:1(9Z)/20:3(5Z,8Z,11Z)); Phosphate; TG(14:1(9Z)/20:3(5Z,8Z,11Z)/20:2(11Z,14Z)); Water

Reactions among these elements:
1. Dihydroxyacetone phosphate + NADH => Glycerol 3-phosphate + NAD; catalysed by Glycerol-3-phosphate dehydrogenase [NAD(+)], cytoplasmic (GPD1)
2. Myristoleoyl-CoA + Glycerol 3-phosphate => Coenzyme A + LysoPA(14:1(9Z)/0:0); catalysed by Glycerol-3-phosphate acyltransferase (GNPAT)
3. LysoPA(14:1(9Z)/0:0) + Meadoyl-CoA => Coenzyme A + PA(14:1(9Z)/20:3(5Z,8Z,11Z)); catalysed by 1-Acyl-sn-glycerol-3-phosphate acyltransferase (AGPAT1)
4. PA(14:1(9Z)/20:3(5Z,8Z,11Z)) + Water => DG(14:1(9Z)/20:3(5Z,8Z,11Z)/0:0) + Phosphate; catalysed by Phosphatidate phosphatase
5. DG(14:1(9Z)/20:3(5Z,8Z,11Z)/0:0) + Eicosadienoyl-CoA => TG(14:1(9Z)/20:3(5Z,8Z,11Z)/20:2(11Z,14Z)) + Coenzyme A; catalysed by Diacylglycerol O-acyltransferase

References:
PMID 16305752, PMID 16276094, PMID 11860120, PMID 19393038, PMID 11827942, PMID 12077321